Bifidobacterium shunt in an organism or community that the file does not name
Subsystem of output_orthofinder_from_HS (PaulineGHG/aucomana), a genome-scale metabolic model of an organism or community that the file does not name. It holds 12 reactions and 18 genes.

- D-sedoheptulose 7-phosphate + D-glyceraldehyde 3-phosphate ⇌ D-ribose 5-phosphate + D-xylulose 5-phosphate in the cytosol. transketolase, encoded by (SF2507) or (SF2925).
- D-ribose 5-phosphate ⇌ D-ribulose 5-phosphate in the cytosol. ribose 5-phosphate isomerase A, encoded by SF2899.
- D-ribulose 5-phosphate ⇌ D-xylulose 5-phosphate in the cytosol. ribulose-phosphate 3-epimerase, encoded by SF3404.
- 2-phospho-D-glycerate ⇌ H2O + phosphoenolpyruvate in the cytosol. phosphopyruvate hydratase, encoded by SF2794.
- H+ + phosphoenolpyruvate + ADP → pyruvate + ATP in the cytosol. pyruvate kinase I, encoded by (SF1864) or (SF1705).
- 2-phospho-D-glycerate ⇌ 3-phospho-D-glycerate in the cytosol. 2,3-bisphosphoglycerate-dependent phosphoglycerate mutase, encoded by (SF3651) or (SF0549).
- 3-phospho-D-glycerate + ATP ⇌ 3-phospho-D-glyceroyl phosphate + ADP in the cytosol. phosphoglycerate kinase, encoded by SF2911.
- D-glyceraldehyde 3-phosphate + phosphate + NAD+ ⇌ 3-phospho-D-glyceroyl phosphate + NADH + H+ in the cytosol. glyceraldehyde-3-phosphate dehydrogenase (phosphorylating), encoded by (SF1795) or (SF1444).
- ATP + acetate ⇌ ADP + acetyl phosphate in the cytosol. propionate kinase, encoded by (SF3155) or (SF2372).
- D-glucopyranose + ATP → D-glucopyranose 6-phosphate + ADP + H+ in the cytosol. glucokinase, encoded by SF2454.
- D-glucopyranose 6-phosphate ⇌ β-D-fructofuranose 6-phosphate in the cytosol. glucose-6-phosphate isomerase, encoded by SF4180.
- D-sedoheptulose 7-phosphate + D-glyceraldehyde 3-phosphate ⇌ β-D-fructofuranose 6-phosphate + D-erythrose 4-phosphate in the cytosol. transaldolase, encoded by (SF2506) or (SF0009).

Genes: SF2507, SF2925, SF2794, SF3651, SF0549, SF3155, SF2372, SF1795, SF1444, SF2454, SF1864, SF1705, SF4180, SF2911, SF2899, SF3404, SF2506, SF0009